glycerol-3-phosphate to fumarate electron transfer in an organism or community that the file does not name
Subsystem of GCA_013393365.1 (dienerlab/2026_strain_course), a genome-scale metabolic model of an organism or community that the file does not name. It holds 7 reactions and 1 gene.

1. fumarate reductase (rxn08527_c0), EC 1.3.5.1
   Fumarate + Menaquinol 8 => Succinate + Menaquinone 8  (cytosol)
   Genes: AP022321_1_1739

2. fumarate reductase complex (i.e. FRD, involved in anaerobic respiration, repressed in aerobic respiration) (rxn09272_c0), EC 1.3.5.1
   Succinate + Ubiquinone-8 => Fumarate + Ubiquinol-8  (cytosol)
   Genes: AP022321_1_1739

3. fumarate reductase (rxn08528_c0), EC 1.3.5.1
   Fumarate + 2-Demethylmenaquinol 8 => Succinate + 2-Demethylmenaquinone 8  (cytosol)
   Genes: AP022321_1_1739

4. Succinic dehydrogenase (rxn09417_c0), EC 1.3.5.1
   Succinate + Ubiquinone-6 => Fumarate + Ubiquinol-6  (cytosol)
   Genes: AP022321_1_1739

5. fumarate reductase (rxn10619_c0), EC 1.3.5.1
   Fumarate + Menaquinol6 => Succinate + Menaquinone6  (cytosol)
   Genes: AP022321_1_1739

6. succinate dehydrogenase (menaquinol 7:0 proton) (rxn13706_c0), EC 1.3.5.1
   Fumarate [cytosol] + mql7 [extracellular space] <=> Succinate [cytosol] + Menaquinone 7 [extracellular space]
   Genes: AP022321_1_1739

7. succinate dehydrogenase (methylmenaquinol 7: 0proton) (rxn13707_c0), EC 1.3.5.1
   Fumarate [cytosol] + methymenaquinol 7 [extracellular space] => Succinate [cytosol] + methylmenaquinone 7 [extracellular space]
   Genes: AP022321_1_1739